Pathway: Valine, leucine and isoleucine biosynthesis - Bacillus amyloliquefaciens LL3
KEGG pathway bql00290
Organism: Bacillus amyloliquefaciens LL3 (Prokaryotes > Bacteria > Bacilli > Bacillus)
Genes are placed on KEGG's reference pathway by orthology. The organism may not use every step.
Class: Metabolism > Amino acid metabolism

## Valine/isoleucine biosynthesis, pyruvate => valine / 2-oxobutanoate => isoleucine (module M00019, complete in this genome)
1. Pyruvate => (S)-2-Acetolactate. (S)-2-Acetolactate + CO2 <=> 2 Pyruvate (R00226, EC 2.2.1.6). Catalysed by acetolactate synthase I/II/III large subunit: ilvB (LL3_02918), alsS (LL3_03742); acetolactate synthase I/III small subunit: ilvH (LL3_02917).
2. (S)-2-Acetolactate <=> 3-Hydroxy-3-methyl-2-oxobutanoic acid (R05071, EC 1.1.1.86). Catalysed by ketol-acid reductoisomerase: ilvC (LL3_02916).
3. 3-Hydroxy-3-methyl-2-oxobutanoic acid <=> (R)-2,3-Dihydroxy-3-methylbutanoate. (R)-2,3-Dihydroxy-3-methylbutanoate + NADP+ <=> 3-Hydroxy-3-methyl-2-oxobutanoic acid + NADPH + H+ (R04440, EC 1.1.1.86). Catalysed by ketol-acid reductoisomerase: ilvC.
  Alternative to steps 2-3: (S)-2-Acetolactate => (R)-2,3-Dihydroxy-3-methylbutanoate. (R)-2,3-Dihydroxy-3-methylbutanoate + NADP+ <=> (S)-2-Acetolactate + NADPH + H+ (R04439, EC 1.1.1.86). Catalysed by ketol-acid reductoisomerase: ilvC.
4. (R)-2,3-Dihydroxy-3-methylbutanoate => 3-Methyl-2-oxobutanoic acid. (R)-2,3-Dihydroxy-3-methylbutanoate <=> 3-Methyl-2-oxobutanoic acid + H2O (R04441, EC 4.2.1.9). Catalysed by dihydroxy-acid dehydratase: ilvD (LL3_02191).
5. 3-Methyl-2-oxobutanoic acid => L-Valine. L-Valine + 2-Oxoglutarate <=> 3-Methyl-2-oxobutanoic acid + L-Glutamate (R01214, EC 2.6.1.42). Catalysed by branched-chain amino acid aminotransferase: ybgE (LL3_00225), ilvK (LL3_04003).
6. New starting compound: 2-Oxobutanoate => (S)-2-Aceto-2-hydroxybutanoate. Pyruvate + 2-Oxobutanoate <=> (S)-2-Aceto-2-hydroxybutanoate + CO2 (R08648, EC 2.2.1.6). Catalysed by acetolactate synthase I/II/III large subunit: ilvB, alsS; acetolactate synthase I/III small subunit: ilvH.
7. (S)-2-Aceto-2-hydroxybutanoate <=> (R)-3-Hydroxy-3-methyl-2-oxopentanoate (R05069, EC 1.1.1.86). Catalysed by ketol-acid reductoisomerase: ilvC.
8. (R)-3-Hydroxy-3-methyl-2-oxopentanoate <=> (R)-2,3-Dihydroxy-3-methylpentanoate. (R)-2,3-Dihydroxy-3-methylpentanoate + NADP+ <=> (R)-3-Hydroxy-3-methyl-2-oxopentanoate + NADPH + H+ (R05068, EC 1.1.1.86). Catalysed by ketol-acid reductoisomerase: ilvC.
9. (R)-2,3-Dihydroxy-3-methylpentanoate => (S)-3-Methyl-2-oxopentanoic acid. (R)-2,3-Dihydroxy-3-methylpentanoate <=> (S)-3-Methyl-2-oxopentanoic acid + H2O (R05070, EC 4.2.1.9). Catalysed by dihydroxy-acid dehydratase: ilvD.
10. (S)-3-Methyl-2-oxopentanoic acid => L-Isoleucine. L-Isoleucine + 2-Oxoglutarate <=> (S)-3-Methyl-2-oxopentanoic acid + L-Glutamate (R02199, EC 2.6.1.42). Catalysed by branched-chain amino acid aminotransferase: ybgE, ilvK.

## Leucine biosynthesis, 2-oxoisovalerate => 2-oxoisocaproate (module M00432, complete in this genome)
1. 3-Methyl-2-oxobutanoic acid + Acetyl-CoA => alpha-Isopropylmalate. alpha-Isopropylmalate + CoA <=> Acetyl-CoA + 3-Methyl-2-oxobutanoic acid + H2O (R01213, EC 2.3.3.13). Catalysed by 2-isopropylmalate synthase: leuA (LL3_02915).
2. alpha-Isopropylmalate <=> (2R,3S)-3-Isopropylmalate. alpha-Isopropylmalate <=> 2-Isopropylmaleate + H2O (R03968, EC 4.2.1.33). Catalysed by 3-isopropylmalate/(R)-2-methylmalate dehydratase large subunit: leuC (LL3_02913); 3-isopropylmalate/(R)-2-methylmalate dehydratase small subunit: leuD (LL3_02912). Then: (2R,3S)-3-Isopropylmalate <=> 2-Isopropylmaleate + H2O (R04001, EC 4.2.1.33). Catalysed by 3-isopropylmalate/(R)-2-methylmalate dehydratase large subunit: leuC; 3-isopropylmalate/(R)-2-methylmalate dehydratase small subunit: leuD.
3. (2R,3S)-3-Isopropylmalate => 4-Methyl-2-oxopentanoate. (2R,3S)-3-Isopropylmalate + NAD+ <=> (2S)-2-Isopropyl-3-oxosuccinate + NADH + H+ (R04426, EC 1.1.1.85). Catalysed by 3-isopropylmalate dehydrogenase: leuB (LL3_02914). Then: 4-Methyl-2-oxopentanoate + CO2 <=> (2S)-2-Isopropyl-3-oxosuccinate (R01652). Non-enzymatic.

## Isoleucine biosynthesis, pyruvate => 2-oxobutanoate (module M00535, partly present)
1. Pyruvate => (R)-2-Methylmalate. Reaction R07399. No gene is listed for this step.
2. (R)-2-Methylmalate => 2-Methylmaleate. (R)-2-Methylmalate <=> 2-Methylmaleate + H2O (R03896, EC 4.2.1.35). Catalysed by 3-isopropylmalate/(R)-2-methylmalate dehydratase large subunit: leuC; 3-isopropylmalate/(R)-2-methylmalate dehydratase small subunit: leuD.
3. 2-Methylmaleate => D-erythro-3-Methylmalate. 2-Methylmaleate + H2O <=> D-erythro-3-Methylmalate (R03898, EC 4.2.1.35). Catalysed by 3-isopropylmalate/(R)-2-methylmalate dehydratase large subunit: leuC; 3-isopropylmalate/(R)-2-methylmalate dehydratase small subunit: leuD.
4. D-erythro-3-Methylmalate => 2-Oxobutanoate. 2-Oxobutanoate + CO2 + NADH + H+ <=> D-erythro-3-Methylmalate + NAD+ (R00994, EC 1.1.1.85). Catalysed by 3-isopropylmalate dehydrogenase: leuB.

## Further reactions
  L-Threonine => 2-Oxobutanoate. L-Threonine <=> 2-Oxobutanoate + Ammonia (R00996, EC 4.3.1.19). Catalysed by threonine dehydratase: ilvA (LL3_02182).
  3-Methyl-2-oxobutanoic acid => L-Valine. L-Valine + H2O + NAD+ <=> 3-Methyl-2-oxobutanoic acid + Ammonia + NADH + H+ (R01434, EC 1.4.1.9). Catalysed by leucine dehydrogenase: bcd (LL3_02594).
  (S)-3-Methyl-2-oxopentanoic acid => L-Isoleucine. L-Isoleucine + NAD+ + H2O <=> (S)-3-Methyl-2-oxopentanoic acid + Ammonia + NADH + H+ (R02196, EC 1.4.1.9). Catalysed by leucine dehydrogenase: bcd.
  L-Leucine <=> 4-Methyl-2-oxopentanoate. L-Leucine + H2O + NAD+ <=> 4-Methyl-2-oxopentanoate + Ammonia + NADH + H+ (R01088, EC 1.4.1.9). Catalysed by leucine dehydrogenase: bcd.
  L-Leucine <=> 4-Methyl-2-oxopentanoate. L-Leucine + 2-Oxoglutarate <=> 4-Methyl-2-oxopentanoate + L-Glutamate (R01090, EC 2.6.1.42). Catalysed by branched-chain amino acid aminotransferase: ybgE, ilvK.

## Modules complete in this genome
  Valine/isoleucine biosynthesis, pyruvate => valine / 2-oxobutanoate => isoleucine (M00019)
  Isoleucine biosynthesis, threonine => 2-oxobutanoate => isoleucine (M00570)
  Leucine biosynthesis, 2-oxoisovalerate => 2-oxoisocaproate (M00432)
